AGORA2 Haemophilus influenzae Rd KW20: Nucleotide salvage pathway
Organism: Haemophilus influenzae Rd KW20
4 reactions and 6 genes.
Reactions are grouped by the subsystem they have in other AGORA2 strains.

- Adenine + 5-Phospho-alpha-D-ribose 1-diphosphate → AMP + Diphosphate in the cytoplasm. Adenine Phosphoribosyltransferase (EC 2.4.2.7, 2.4.2.8), encoded by HI1230.
- Guanine + 5-Phospho-alpha-D-ribose 1-diphosphate → GMP + Diphosphate in the cytoplasm. Guanine Phosphoribosyltransferase (EC 2.4.2.22, 2.4.2.7, 2.4.2.8), encoded by HI1153 or HI0674 or HI0692.
- Hypoxanthine + 5-Phospho-alpha-D-ribose 1-diphosphate → IMP + Diphosphate in the cytoplasm. Hypoxanthine Phosphoribosyltransferase (Hypoxanthine) (EC 2.4.2.8), encoded by HI1153.
- 5-Phospho-alpha-D-ribose 1-diphosphate + uracil → Diphosphate + UMP in the cytoplasm. uracil phosphoribosyltransferase (EC 2.4.2.9), encoded by HI0459 and (HI1228 or HI0459).

Genes: HI1230, HI1153, HI0674, HI0692, HI0459, HI1228